urea cycle in an organism or community that the file does not name
Subsystem of 180_genome (pavan-kumar-s/community_modelling), a genome-scale metabolic model of an organism or community that the file does not name. It holds 3 reactions and 4 genes.

reaction | equation | compartment | EC | gene rule | PMID
rxn01019_c0: Carbamoyl-phosphate:L-ornithine carbamoyltransferase | Carbamoylphosphate + Ornithine <=> Phosphate + H+ + Citrulline | cytosol | 2.1.3.3 | NODE_1_1707382_1706441 and NODE_1_13382_14302 | -
rxn01434_c0: L-Citrulline:L-aspartate ligase (AMP-forming) | ATP + L-Aspartate + Citrulline => PPi + 2 H+ + AMP + L-Argininosuccinate | cytosol | 6.3.4.5 | NODE_1_2151304_2150108 | -
rxn00802_c0: 2-(Nomega-L-arginino)succinate arginine-lyase (fumarate-forming) | L-Argininosuccinate <=> L-Arginine + Fumarate | cytosol | 4.3.2.1 | NODE_1_2149992_2148625 | -

Genes: NODE_1_2149992_2148625, NODE_1_1707382_1706441, NODE_1_13382_14302, NODE_1_2151304_2150108